# Bacterial invasion of epithelial cells - Salmonella enterica subsp. enterica serovar Typhi CT18
KEGG pathway sty05100
Organism: Salmonella enterica subsp. enterica serovar Typhi CT18 (Prokaryotes > Bacteria > Enterobacteria > Salmonella)
Genes are placed on KEGG's reference pathway by orthology. The organism may not use every step.
Class: Human Diseases > Infectious disease: bacterial

## Genes
  sipD (STY3006): pathogenicity island 1 effector protein [K13287]
  sipC (STY3007): pathogenicity island 1 effector protein [K13286]
  sipB (STY3008): pathogenicity island 1 effector protein [K13285]
  sopD (STY3073): pathogenicity island 1 effector protein SopD [K13739]
  sipA (STY3005): pathogenicity island 1 effector protein [K13284]
  stpA (STY3001): tyrosine phosphatase [K13740]
  sopE (STY4609): invasion-associated secreted protein [K13741]
  sigD (STY1121): cell invasion protein [K13085; EC 3.1.3.78]
